One subsystem of Serinicoccus-marinus (paromita98/RECONSTRUCTION-OF-GENOME-SCALE-METABOLIC-MODEL), a genome-scale metabolic model of Serinicoccus marinus: 6 reactions.

1. Trehalose-6-phosphate phosphohydrolase, EC 3.1.3.12
   H2O + Trehalose 6-phosphate → Phosphate + TRHL  (cytosol)

2. 6-O-mycolyl-trehalose-6-phosphatase, EC 3.1.3.12
   H2O + 6-O-mycolyl-trehalose-6-phosphate-c0 → Phosphate + alpha,alpha'-Trehalose 6-mycolate  (cytosol)

3. 6-O-cis-methoxy-mycolyl-trehalose-6-phosphatase, EC 3.1.3.12
   H2O + 6-O-cis-methoxy-mycolyl-trehalose 6-phosphate → Phosphate + trehalose-cis-methoxy-mono-mycolate  (cytosol)

4. 6-O-trans-methoxy-mycolyl-trehalose-6-phosphatase, EC 3.1.3.12
   H2O + 6-O-trans-methoxy-mycolyl-trehalose 6-phosphate → Phosphate + trehalose-trans-methoxy-mono-mycolate  (cytosol)

5. 6-O-cis-keto-mycolyl-trehalose-6-phosphatase, EC 3.1.3.12
   H2O + 6-O-cis-keto-mycolyl-trehalose 6-phosphate → Phosphate + trehalose-cis-keto-mono-mycolate  (cytosol)

6. 6-O-trans-keto-mycolyl-trehalose-6-phosphatase, EC 3.1.3.12
   H2O + 6-O-trans-keto-mycolyl-trehalose 6-phosphate → Phosphate + trehalose-trans-keto-mono-mycolate  (cytosol)

Subsystem: trehalose biosynthesis II